2702.523 (emmamglass/bacterialvaginosis_interactions): Pantothenate and CoA biosynthesis
Organism: Gardnerella vaginalis
9 reactions and 7 genes.
The model file names no subsystems; reactions are grouped by the subsystem or pathway that their identifiers have in BiGG, VMH, KEGG or MetaCyc, so a group may be only a fragment of its pathway.
The model names genes by KEGG entries, such as gvh:HMPREF9231_0081. These are probably homologs, not this organism's own genes.

- Pantoate + NADP <=> 2-Dehydropantoate + NADPH + H+ in the cytosol. (R)-Pantoate:NADP+ 2-oxidoreductase (EC 1.1.1.169), encoded by gvh:HMPREF9231_0081.
- 2 Pyruvate + H+ => ALCTT + CO2 in the cytosol. Acetolactate Synthase (EC 2.2.1.6), encoded by gvg:HMPREF0421_20896.
- apo-ACP + CoA <=> ACP + Adenosine 3-5-bisphosphate in the cytosol. CoA:apo-[acyl-carrier-protein] pantetheinephosphotransferase (EC 2.7.8.-, 2.7.8.7), encoded by gvh:HMPREF9231_0309.
- Pantetheine + ATP <=> Phosphopantetheine + ADP + H+ in the cytosol. ATP:pantothenate 4'-phosphotransferase (EC 2.7.1.33, 2.7.1.34), encoded by gvh:HMPREF9231_0649.
- Phosphopantetheine + ATP => PPi + Dephospho-CoA in the cytosol. Pantetheine-Phosphate Adenylyltransferase (EC 2.7.7.3), encoded by gvh:HMPREF9231_0402.
- Dephospho-CoA + ATP => ADP + CoA + H+ in the cytosol. Dephospho-Coa Kinase (EC 2.7.1.24), encoded by gvh:HMPREF9231_0594 or gva:HMPREF0424_0605.
- N-Pantothenoylcysteine + ATP <=> (R)-4'-Phosphopantothenoyl-L-cysteine + ADP + H+ in the cytosol. ATP:pantothenate 4'-phosphotransferase (EC 2.7.1.33), encoded by gvh:HMPREF9231_0649.
- H2O + Pantetheine <=> PAN + Cysteamine in the cytosol. (R)-pantetheine amidohydrolase (EC 3.5.1.92), no gene assigned.
- PAN + ATP <=> 4-phosphopantothenate + ADP + H+ in the cytosol. ATP:pantothenate 4'-phosphotransferase (EC 2.7.1.33), encoded by gvh:HMPREF9231_0649.

Genes: gvh:HMPREF9231_0081, gvh:HMPREF9231_0594, gva:HMPREF0424_0605, gvg:HMPREF0421_20896, gvh:HMPREF9231_0402, gvh:HMPREF9231_0309, gvh:HMPREF9231_0649